Cardiolipin Biosynthesis CL(i-14:0/a-13:0/18:2(9Z,11Z)/i-19:0)[rac] (PW573413)

Organism: Bos taurus
Category: Metabolic
Propagated by homology from PW363978

Summary
Cardiolipin (CL) is an important component of the inner mitochondrial membrane where it constitutes about 20% of the total lipid composition. It is essential for the optimal function of numerous enzymes that are involved in mitochondrial energy metabolism (Wikipedia). Cardiolipin biosynthesis occurs mainly in the mitochondria, but there also exists an alternative synthesis route for CDP-diacylglycerol that takes place in the endoplasmic reticulum. This second route may supplement this pathway. All membrane-localized enzymes are coloured dark green in the image. First, dihydroxyacetone phosphate (or glycerone phosphate) from glycolysis is used by the cytosolic enzyme glycerol-3-phosphate dehydrogenase [NAD(+)] to synthesize sn-glycerol 3-phosphate. Second, the mitochondrial outer membrane enzyme glycerol-3-phosphate acyltransferase esterifies an acyl-group to the sn-1 position of sn-glycerol 3-phosphate to form 1-acyl-sn-glycerol 3-phosphate (lysophosphatidic acid or LPA). Third, the enzyme 1-acyl-sn-glycerol-3-phosphate acyltransferase converts LPA into phosphatidic acid (PA or 1,2-diacyl-sn-glycerol 3-phosphate) by esterifying an acyl-group to the sn-2 position of the glycerol backbone. PA is then transferred to the inner mitochondrial membrane to continue cardiolipin synthesis. Fourth, magnesium-dependent phosphatidate cytidylyltransferase catalyzes the conversion of PA into CDP-diacylglycerol. Fifth, CDP-diacylglycerol--glycerol-3-phosphate 3-phosphatidyltransferase synthesizes phosphatidylglycerophosphate (PGP). Sixth, phosphatidylglycerophosphatase and protein-tyrosine phosphatase dephosphorylates PGP to form phosphatidylglycerol (PG). Last, cardiolipin synthase catalyzes the synthesis of cardiolipin by transferring a phosphatidyl group from a second CDP-diacylglycerol to PG. It requires a divalent metal cation cofactor.

Reactions among these elements
1. Dihydroxyacetone phosphate + NADH => Glycerol 3-phosphate + NAD; catalysed by Glycerol-3-phosphate dehydrogenase [NAD(+)], cytoplasmic (GPD1)
2. Isotetradecanoyl-CoA + Glycerol 3-phosphate => Coenzyme A + LysoPA(i-14:0/0:0); catalysed by Glycerol-3-phosphate acyltransferase
3. LysoPA(i-14:0/0:0) + Anteisotridecanoyl-CoA => PA(i-14:0/a-13:0) + Coenzyme A; catalysed by 1-Acyl-sn-glycerol-3-phosphate acyltransferase epsilon
4. Cytidine triphosphate + PA(i-14:0/a-13:0) => Pyrophosphate + CDP-DG(i-14:0/a-13:0); catalysed by Phosphatidate cytidylyltransferase 2
5. CDP-DG(i-14:0/a-13:0) + Glycerol 3-phosphate => PGP(i-14:0/a-13:0) + Cytidine monophosphate; catalysed by CDP-diacylglycerol--glycerol-3-phosphate 3-phosphatidyltransferase, mitochondrial

Proteins
Glycerol-3-phosphate dehydrogenase [NAD(+)], cytoplasmic (GPD1, Q5EA88); Glycerol-3-phosphate dehydrogenase [NAD(+)], cytoplasmic (GPD1, Q2HJE6); Phosphatidate cytidylyltransferase 2 (CDS2, A0JNC1); CDP-diacylglycerol--glycerol-3-phosphate 3-phosphatidyltransferase, mitochondrial (PGS1, Q2KJ28); Glycerol-3-phosphate acyltransferase; 1-Acyl-sn-glycerol-3-phosphate acyltransferase epsilon; Phosphatidylglycerophosphatase and protein-tyrosine phosphatase 1; Cardiolipin synthase

Genes in the diagram
GPAM, AGPAT4, PTPMT1, CRLS1

Metabolites
Anteisotridecanoyl-CoA; CDP-DG(18:2(9Z,11Z)/i-19:0); CDP-DG(i-14:0/a-13:0); Coenzyme A; Cytidine monophosphate; Cytidine triphosphate; Dihydroxyacetone phosphate; Glycerol 3-phosphate; Hydrogen Ion; Isotetradecanoyl-CoA; LysoPA(i-14:0/0:0); NAD; NADH; PA(i-14:0/a-13:0); PG(16:0/16:0); PGP(i-14:0/a-13:0); Phosphate; Pyrophosphate; Water